# Vitamin B6 metabolism - Rhodococcus sp. WAY2
KEGG pathway rhwy00750
Organism: Rhodococcus sp. WAY2 (Prokaryotes > Bacteria > Actinomycetota > Rhodococcus)
The steps and any description are KEGG's general ones. This genome's genes are matched to them by orthology.
Only part of this genome's gene assignments is listed here.
Class: Metabolism > Metabolism of cofactors and vitamins

Reactions
- 2-Oxo-3-hydroxy-4-phosphobutanoate <=> O-Phospho-4-hydroxy-L-threonine. O-Phospho-4-hydroxy-L-threonine + 2-Oxoglutarate <=> 2-Oxo-3-hydroxy-4-phosphobutanoate + L-Glutamate (R05085, EC 2.6.1.52). Catalysed by phosphoserine aminotransferase: serC (GFS60_01429).
- O-Phospho-4-hydroxy-L-threonine => 4-Hydroxy-L-threonine. O-Phospho-4-hydroxy-L-threonine + H2O <=> 4-Hydroxy-L-threonine + Orthophosphate (R05086, EC 4.2.3.1). Catalysed by threonine synthase: thrC (GFS60_02287).
